# Mismatch repair - Salmonella enterica subsp. enterica serovar Newport USMARC-S3124.1
KEGG pathway senn03430
Organism: Salmonella enterica subsp. enterica serovar Newport USMARC-S3124.1 (Prokaryotes > Bacteria > Enterobacteria > Salmonella)
Derived from the reference map by orthology, which does not show that the pathway is active here.
Class: Genetic Information Processing > Replication and repair

DNA mismatch repair (MMR) is a highly conserved biological pathway that plays a key role in maintaining genomic stability. MMR corrects DNA mismatches generated during DNA replication, thereby preventing mutations from becoming permanent in dividing cells. MMR also suppresses homologous recombination and was recently shown to play a role in DNA damage signaling. Defects in MMR are associated with genome-wide instability, predisposition to certain types of cancer including HNPCC, resistance to certain chemotherapeutic agents, and abnormalities in meiosis and sterility in mammalian systems. The Escherichia coli MMR pathway has been extensively studied and is well characterized. In E. coli, the mismatch-activated MutS-MutL-ATP complex licenses MutH to incise the nearest unmethylated GATC sequence. UvrD and an exonuclease generate a gap. This gap is filled by pol III and DNA ligase. The GATC sites are then methylated by Dam. Several human MMR proteins have been identified based on their homology to E. coli MMR proteins. These include human homologs of MutS and MutL. Although E. coli MutS and MutL proteins are homodimers, human MutS and MutL homologs are heterodimers. The role of hemimethylated dGATC sites as a signal for strand discrimination is not conserved from E. coli to human. Human MMR is presumed to be nick-directed in vivo, and is thought to discriminate daughter and template strands using a strand-specific nick.

## Genes
- SN31241_40020: DNA mismatch repair protein mutS [K03555]
- SN31241_7450: DNA mismatch repair protein mutL [K03572]
- SN31241_41170: DNA mismatch repair protein mutH [K03573]
- SN31241_47760: DNA helicase II [K03657; EC 5.6.2.4]
- SN31241_31690: Exodeoxyribonuclease I [K01141; EC 3.1.11.1]
- SN31241_36170: Exodeoxyribonuclease 7 large subunit [K03601; EC 3.1.11.6]
- SN31241_14250: Exodeoxyribonuclease 7 small subunit [K03602; EC 3.1.11.6]
- SN31241_29770: Exodeoxyribonuclease 10 [K10857; EC 3.1.11.-]
- SN31241_41550: Single-stranded-DNA-specific exonuclease recJ [K07462; EC 3.1.-.-]
- SN31241_17960: Single-stranded DNA-binding protein [K03111]
- SN31241_5730: Single-stranded DNA-binding protein [K03111]
- SN31241_12260: DNA polymerase III subunit alpha [K02337; EC 2.7.7.7]
- SN31241_360: DNA polymerase III subunit beta [K02338; EC 2.7.7.7]
- SN31241_14870: DNA polymerase III subunit tau [K02343; EC 2.7.7.7]
- SN31241_16520: DNA polymerase III subunit delta [K02340; EC 2.7.7.7]
- SN31241_22690: DNA polymerase III subunit delta'''' [K02341; EC 2.7.7.7]
- SN31241_12550: DNA polymerase III subunit epsilon [K02342; EC 2.7.7.7]
- SN31241_29750: DNA polymerase III subunit theta [K02345; EC 2.7.7.7]
- SN31241_8470: DNA polymerase III subunit chi [K02339; EC 2.7.7.7]
- SN31241_9310: DNA polymerase III subunit psi [K02344; EC 2.7.7.7]
- SN31241_1390: DNA ligase
- SN31241_35320: DNA ligase [K01972; EC 6.5.1.2]
- SN31241_38350: Site-specific DNA-methyltransferase (Adenine-specific) from bacteriophage origin [K06223; EC 2.1.1.72]
- SN31241_4030: DNA adenine methylase [K06223; EC 2.1.1.72]
